AGORA2 Streptococcus pneumoniae 2081074: Nucleotide interconversion
Organism: Streptococcus pneumoniae 2081074
53 reactions and 24 genes.

1. Adenylate Kinase, EC 2.7.4.3
   AMP + ATP ⇌ 2 ADP  (cytosol)
   Genes: 914137.3.269_17.peg

2. adenylate kinase (Inorganic triphosphate), EC 2.7.4.3
   AMP + triphosphate(5-) ⇌ ADP + Diphosphate  (cytosol)
   Genes: AMCSP09_RS04735

3. Adentylate Kinase (GTP), EC 2.7.4.10, 2.7.4.4
   AMP + GTP ⇌ ADP + GDP  (cytosol)
   Genes: 914137.3.269_17.peg

4. Adenylate Cyclase, EC 4.6.1.1
   ATP → 3,5-cyclic AMP(1-) + Diphosphate  (cytosol)
   Genes: AMCSP09_RS09415 or AMCSP09_RS09415

5. ADPribose Diphosphatase, EC 3.6.1.13
   ADPribose + H2O → AMP + 2 H+ + alpha-D-Ribose 5-phosphate  (cytosol)
   Genes: AMCSP09_RS08920

6. 3, 5-Bisphosphate Nucleotidase, EC 3.1.3.7, 3.1.3.97
   H2O + adenosine 3,5-bismonophosphate(4-) → AMP + phosphate  (cytosol)

7. ATPcytidine 5-Phosphotransferase, EC 2.7.1.213, 2.7.1.48
   ATP + Cytidine → ADP + CMP + H+  (cytosol)
   Genes: AMCSP09_RS09855

8. cytidine kinase (GTP), EC 2.7.1.213, 2.7.1.48
   Cytidine + GTP → CMP + GDP + H+  (cytosol)
   Genes: AMCSP09_RS09855

9. Cytidylate Kinase (CMP), EC 2.7.4.14, 2.7.4.25
   ATP + CMP ⇌ ADP + CDP  (cytosol)
   Genes: AMCSP09_RS11600

10. adenylate kinase (CTP)
   AMP + CTP ⇌ ADP + CDP  (cytosol)
   Genes: 914137.3.269_17.peg

11. Nucleoside-Diphosphate Kinase (ATP:CDP), EC 2.7.4.6
   ATP + CDP ⇌ ADP + CTP  (cytosol)
   Genes: AMCSP09_RS06210

12. ribonucleoside-triphosphate reductase (CTP), EC 1.17.4.2
   CTP + Reduced thioredoxin → dCTP + H2O + Oxidized thioredoxin  (cytosol)
   Genes: AMCSP09_RS04600

13. adenylate kinase (dCTP)
   AMP + dCTP ⇌ ADP + dCDP  (cytosol)
   Genes: 914137.3.269_17.peg

14. Cytidylate Kinase (dCMP), EC 2.7.4.13, 2.7.4.14, 2.7.4.25
   ATP + dCMP ⇌ ADP + dCDP  (cytosol)
   Genes: AMCSP09_RS11600

15. Nucleoside-Diphosphate Kinase (ATP:dCDP), EC 2.7.4.6
   ATP + dCDP ⇌ ADP + dCTP  (cytosol)
   Genes: AMCSP09_RS06210

16. Ribonucleoside-Diphosphate Reductase (CDP), EC 1.17.4.1
   CDP + Reduced thioredoxin → dCDP + H2O + Oxidized thioredoxin  (cytosol)
   Genes: AMCSP09_RS09730 and AMCSP09_RS09725 and AMCSP09_RS04465

17. Deoxyguanylate Kinase (dGMP:ATP), EC 2.7.4.12, 2.7.4.13, 2.7.4.8
   ATP + dGMP ⇌ ADP + dGDP  (cytosol)
   Genes: AMCSP09_RS12290

18. adenylate kinase (dGTP)
   AMP + dGTP ⇌ ADP + dGDP  (cytosol)
   Genes: 914137.3.269_17.peg

19. Nucleoside-Diphosphate Kinase (ATP:dGDP), EC 2.7.4.6
   ATP + dGDP ⇌ ADP + dGTP  (cytosol)
   Genes: AMCSP09_RS06210

20. Deoxyuridine Kinase (ATP:Deoxyuridine), EC 2.7.1.145, 2.7.1.21
   ATP + Deoxyuridine → ADP + dUMP + H+  (cytosol)
   Genes: AMCSP09_RS09065

21. Thymidylate Synthase, EC 2.1.1.45
   dUMP + 5,10-Methylenetetrahydrofolate → 7,8-Dihydrofolate + dTMP  (cytosol)
   Genes: 914137.3.873_20.peg

22. DTMP Kinase, EC 2.7.4.12, 2.7.4.13, 2.7.4.9
   ATP + dTMP → ADP + dTDP  (cytosol)
   Genes: AMCSP09_RS08660

23. adenylate kinase (dTTP)
   AMP + dTTP ⇌ ADP + dTDP  (cytosol)
   Genes: 914137.3.269_17.peg

24. Nucleoside-Diphosphate Kinase (ATP:dTDP), EC 2.7.4.6
   ATP + dTDP ⇌ ADP + dTTP  (cytosol)
   Genes: AMCSP09_RS06210

25. Deoxyuridine Phosphorylase, EC 2.4.2.1, 2.4.2.2, 2.4.2.3, 2.4.2.4
   Deoxyuridine + phosphate ⇌ 2-Deoxy-D-ribose 1-phosphate + uracil  (cytosol)
   Genes: (AMCSP09_RS05845 or AMCSP09_RS05855) or AMCSP09_RS05815

26. Nucleoside-Diphosphate Kinase (ATP:GDP), EC 2.7.4.6
   ATP + GDP ⇌ ADP + GTP  (cytosol)
   Genes: AMCSP09_RS06210

27. Nucleoside-Diphosphate Kinase (ATP:UDP), EC 2.7.4.6
   ATP + UDP ⇌ ADP + UTP  (cytosol)
   Genes: 914137.3.573_16.peg

28. CTP Synthase (NH3), EC 6.3.4.2
   ATP + Ammonium + UTP → ADP + CTP + 2 H+ + phosphate  (cytosol)
   Genes: AMCSP09_RS06850

29. UTPcytidine 5-phosphotransferase, EC 2.7.1.48
   Cytidine + UTP → CMP + H+ + UDP  (cytosol)
   Genes: AMCSP09_RS09855

30. ribonucleoside-triphosphate reductase (UTP), EC 1.17.4.2
   Reduced thioredoxin + UTP → dUTP + H2O + Oxidized thioredoxin  (cytosol)
   Genes: AMCSP09_RS04600

31. adenylate kinase (dUTP)
   AMP + dUTP ⇌ ADP + dUDP  (cytosol)
   Genes: 914137.3.269_17.peg

32. Nucleoside-Diphosphate Kinase (ATP:dUDP), EC 2.7.4.6
   ATP + dUDP ⇌ ADP + dUTP  (cytosol)
   Genes: AMCSP09_RS06210

33. Uridine triphosphate:AMP phosphotransferase, EC 2.7.4.10
   AMP + UTP ⇌ ADP + UDP  (cytosol)
   Genes: 914137.3.269_17.peg

34. Purine-Nucleoside Phosphorylase (Adenosine), EC 2.4.2.1
   Adenosine + phosphate ⇌ Adenine + alpha-D-Ribose 1-phosphate  (cytosol)
   Genes: AMCSP09_RS05845 or AMCSP09_RS05855

35. Purine-Nucleoside Phosphorylase (Xanthosine), EC 2.4.2.-, 2.4.2.1
   phosphate + xanthosine ⇌ alpha-D-Ribose 1-phosphate + Xanthine  (cytosol)
   Genes: AMCSP09_RS05845 or AMCSP09_RS05855

36. Ribonucleoside-Diphosphate Reductase (ADP), EC 1.17.4.1
   ADP + Reduced thioredoxin → dADP + H2O + Oxidized thioredoxin  (cytosol)
   Genes: AMCSP09_RS09725 and AMCSP09_RS09730 and AMCSP09_RS04465

37. adenylate kinase (dATP)
   AMP + dATP ⇌ ADP + dADP  (cytosol)
   Genes: 914137.3.269_17.peg

38. guanylate kinase (GMPdATP), EC 2.7.4.8
   dATP + GMP ⇌ dADP + GDP  (cytosol)
   Genes: AMCSP09_RS12290

39. Nucleoside-Diphosphate Kinase (ATP:dADP), EC 2.7.4.6
   ATP + dADP ⇌ ADP + dATP  (cytosol)
   Genes: AMCSP09_RS06210

40. ATP:AMP Phosphotransferase Ec:2.7.4.11
   ATP + dAMP(2-) ⇌ ADP + dADP  (cytosol)
   Genes: AMCSP09_RS04735

41. Ribonucleoside-Diphosphate Reductase (GDP), EC 1.17.4.1
   GDP + Reduced thioredoxin → dGDP + H2O + Oxidized thioredoxin  (cytosol)
   Genes: AMCSP09_RS09725 and AMCSP09_RS09730 and AMCSP09_RS04465

42. Ribonucleoside-Diphosphate Reductase (UDP), EC 1.17.4.1
   Reduced thioredoxin + UDP → dUDP + H2O + Oxidized thioredoxin  (cytosol)
   Genes: AMCSP09_RS04465 and AMCSP09_RS09725 and AMCSP09_RS09730

43. ribonucleoside-triphosphate reductase (ATP), EC 1.17.4.2
   ATP + Reduced thioredoxin → dATP + H2O + Oxidized thioredoxin  (cytosol)
   Genes: AMCSP09_RS04600

44. ribonucleoside-triphosphate reductase (GTP), EC 1.17.4.2
   GTP + Reduced thioredoxin → dGTP + H2O + Oxidized thioredoxin  (cytosol)
   Genes: AMCSP09_RS04600

45. Thymidine Kinase (ATP:Thymidine), EC 2.7.1.145, 2.7.1.21
   ATP + Thymidine → ADP + dTMP + H+  (cytosol)
   Genes: AMCSP09_RS09065

46. UMP Kinase, EC 2.7.4.14, 2.7.4.22, 2.7.4.4
   ATP + UMP ⇌ ADP + UDP  (cytosol)

47. Adenylosuccinate Synthase, EC 6.3.4.4
   L-aspartate + GTP + IMP → N6-(1,2-Dicarboxyethyl)-AMP + GDP + 2 H+ + phosphate  (cytosol)
   Genes: 914137.3.59.peg

48. ITPcytidine 5-phosphotransferase, EC 2.7.4.14
   Cytidine + ITP(3-) → CMP + H+ + IDP(3-)  (cytosol)
   Genes: AMCSP09_RS11600

49. Nucleoside-Diphosphate Kinase (ATP:IDP), EC 2.7.4.6
   ATP + IDP(3-) ⇌ ADP + ITP(3-)  (cytosol)
   Genes: AMCSP09_RS06210

50. Guanylate Kinase (GMP:ATP), EC 2.7.4.8
   ATP + GMP ⇌ ADP + GDP  (cytosol)
   Genes: AMCSP09_RS12290

51. GMP Reductase, EC 1.7.1.7
   GMP + 2 H+ + NADPH → IMP + NADP+ + Ammonium  (cytosol)
   Genes: 914137.3.1391.peg

52. IMP Dehydrogenase, EC 1.1.1.205
   H2O + IMP + NAD+ → H+ + NADH + Xanthosine 5-phosphate  (cytosol)
   Genes: 914137.3.1572_19.peg

53. GMP Synthase, EC 6.3.5.2
   ATP + L-glutamine + H2O + Xanthosine 5-phosphate → AMP + L-glutamate + GMP + 2 H+ + Diphosphate  (cytosol)
   Genes: 914137.3.2219_17.peg